A KEGG organism pathway
Organism: Roseitalea porphyridii (Prokaryotes > Bacteria > Alphaproteobacteria > Roseitalea)
Derived from the reference map by orthology, which does not show that the pathway is active here.

## Reaction sequence 1
(1) alpha-D-Glucose => alpha-D-Glucose 6-phosphate. ATP + alpha-D-Glucose <=> ADP + alpha-D-Glucose 6-phosphate (R01786, EC 2.7.1.2). Catalysed by glucokinase: E0E05_01305.
(2) alpha-D-Glucose 6-phosphate <=> D-Fructose 6-phosphate (R13199, EC 5.3.1.9). Catalysed by glucose-6-phosphate isomerase: E0E05_03650.
(3) D-Fructose 6-phosphate => D-Fructose 1,6-bisphosphate. ATP + D-Fructose 6-phosphate <=> ADP + D-Fructose 1,6-bisphosphate (R00756, EC 2.7.1.11). Catalysed by 6-phosphofructokinase 2: E0E05_08470.
(4) D-Fructose 1,6-bisphosphate <=> Glycerone phosphate + D-Glyceraldehyde 3-phosphate (R01068, EC 4.1.2.13). Catalysed by fructose-bisphosphate aldolase, class I: E0E05_14380.
(5) Glycerone phosphate <=> D-Glyceraldehyde 3-phosphate. D-Glyceraldehyde 3-phosphate <=> Glycerone phosphate (R01015, EC 5.3.1.1). Catalysed by triosephosphate isomerase (TIM): E0E05_09580.
(6) D-Glyceraldehyde 3-phosphate <=> 3-Phospho-D-glyceroyl phosphate. D-Glyceraldehyde 3-phosphate + Orthophosphate + NAD+ <=> 3-Phospho-D-glyceroyl phosphate + NADH + H+ (R01061, EC 1.2.1.12). Catalysed by glyceraldehyde 3-phosphate dehydrogenase (phosphorylating): gap (E0E05_14400).
(7) 3-Phospho-D-glyceroyl phosphate <=> 3-Phospho-D-glycerate. ATP + 3-Phospho-D-glycerate <=> ADP + 3-Phospho-D-glyceroyl phosphate (R01512, EC 2.7.2.3). Catalysed by phosphoglycerate kinase: E0E05_14385.
(8) 3-Phospho-D-glycerate <=> 2-Phospho-D-glycerate. 2-Phospho-D-glycerate <=> 3-Phospho-D-glycerate (R01518, EC 5.4.2.11). Catalysed by 2,3-bisphosphoglycerate-dependent phosphoglycerate mutase: E0E05_01290.
(9) 2-Phospho-D-glycerate <=> Phosphoenolpyruvate. 2-Phospho-D-glycerate <=> Phosphoenolpyruvate + H2O (R00658, EC 4.2.1.11). Catalysed by enolase 1/2/3: E0E05_08840.
(10) Phosphoenolpyruvate => Pyruvate. ATP + Pyruvate <=> ADP + Phosphoenolpyruvate (R00200, EC 2.7.1.40). Catalysed by pyruvate kinase: pyk (E0E05_14655).

## Reaction sequence 2
(1) Acetyl-CoA + Oxaloacetate <=> Citrate. Citrate + CoA <=> Acetyl-CoA + H2O + Oxaloacetate (R00351, EC 2.3.3.1). Catalysed by citrate synthase: gltA (E0E05_08775).
(2) Citrate => Isocitrate. Citrate <=> cis-Aconitate + H2O (R01325, EC 4.2.1.3). Catalysed by aconitate hydratase: acnA (E0E05_16805). Then: Isocitrate <=> cis-Aconitate + H2O (R01900, EC 4.2.1.3). Catalysed by aconitate hydratase: acnA. Alternatively: Citrate <=> Isocitrate (R01324, EC 4.2.1.3). Catalysed by aconitate hydratase: acnA.
(3) Isocitrate => 2-Oxoglutarate. Isocitrate + NADP+ <=> Oxalosuccinate + NADPH + H+ (R01899, EC 1.1.1.42). Catalysed by isocitrate dehydrogenase: E0E05_10495. Then: Oxalosuccinate <=> 2-Oxoglutarate + CO2 (R00268, EC 1.1.1.42). Catalysed by isocitrate dehydrogenase: E0E05_10495. Alternatively: Isocitrate + NADP+ <=> 2-Oxoglutarate + CO2 + NADPH + H+ (R00267, EC 1.1.1.42). Catalysed by isocitrate dehydrogenase: E0E05_10495.
(4) 2-Oxoglutarate + Enzyme N6-(lipoyl)lysine => [Dihydrolipoyllysine-residue succinyltransferase] S-succinyldihydrolipoyllysine. 2-Oxoglutarate + Thiamin diphosphate <=> 3-Carboxy-1-hydroxypropyl-ThPP + CO2 (R00621, EC 1.2.4.2). Catalysed by 2-oxoglutarate dehydrogenase E1 component: E0E05_00300. Then: 3-Carboxy-1-hydroxypropyl-ThPP + Enzyme N6-(lipoyl)lysine <=> [Dihydrolipoyllysine-residue succinyltransferase] S-succinyldihydrolipoyllysine + Thiamin diphosphate (R03316, EC 1.2.4.2). Catalysed by 2-oxoglutarate dehydrogenase E1 component: E0E05_00300. Alternatively: 2-Oxoglutarate + Enzyme N6-(lipoyl)lysine <=> [Dihydrolipoyllysine-residue succinyltransferase] S-succinyldihydrolipoyllysine + CO2 (R01700, EC 1.2.4.2). Catalysed by 2-oxoglutarate dehydrogenase E1 component: E0E05_00300.
(5) [Dihydrolipoyllysine-residue succinyltransferase] S-succinyldihydrolipoyllysine => Succinyl-CoA + Enzyme N6-(dihydrolipoyl)lysine. Succinyl-CoA + Enzyme N6-(dihydrolipoyl)lysine <=> CoA + [Dihydrolipoyllysine-residue succinyltransferase] S-succinyldihydrolipoyllysine (R02570, EC 2.3.1.61). Catalysed by 2-oxoglutarate dehydrogenase E2 component (dihydrolipoamide succinyltransferase): odhB (E0E05_00305).
(6) Enzyme N6-(dihydrolipoyl)lysine => Enzyme N6-(lipoyl)lysine. Enzyme N6-(dihydrolipoyl)lysine + NAD+ <=> Enzyme N6-(lipoyl)lysine + NADH + H+ (R07618, EC 1.8.1.4). Catalysed by dihydrolipoyl dehydrogenase: E0E05_00320, lpdA (E0E05_04360), lpdA (E0E05_08885).
(7) Succinyl-CoA <=> Succinate. ATP + Succinate + CoA <=> ADP + Orthophosphate + Succinyl-CoA (R00405, EC 6.2.1.5). Catalysed by succinyl-CoA synthetase alpha subunit: sucD (E0E05_00290); succinyl-CoA synthetase beta subunit: E0E05_00285.
(8) Succinate <=> Fumarate. Quinone + Succinate <=> Hydroquinone + Fumarate (R02164, EC 1.3.5.1). Catalysed by succinate dehydrogenase flavoprotein subunit: E0E05_16615; succinate dehydrogenase iron-sulfur subunit: E0E05_16605; succinate dehydrogenase cytochrome b subunit: sdhC (E0E05_16625); succinate dehydrogenase membrane anchor subunit: sdhD (E0E05_16620).
(9) Fumarate <=> (S)-Malate. (S)-Malate <=> Fumarate + H2O (R01082, EC 4.2.1.2). Catalysed by fumarate hydratase, class I: E0E05_10870; fumarate hydratase, class II: fumC (E0E05_02250).
(10) (S)-Malate <=> Oxaloacetate. (S)-Malate + NAD+ <=> Oxaloacetate + NADH + H+ (R00342, EC 1.1.1.37). Catalysed by malate dehydrogenase: mdh (E0E05_00275).

## Reaction sequence 3
(1) D-Fructose 6-phosphate + D-Glyceraldehyde 3-phosphate <=> D-Erythrose 4-phosphate + D-Xylulose 5-phosphate (R01067, EC 2.2.1.1). Catalysed by transketolase: E0E05_11390, E0E05_11395, tkt (E0E05_14405).
(2) D-Erythrose 4-phosphate + D-Fructose 6-phosphate <=> Sedoheptulose 7-phosphate + D-Glyceraldehyde 3-phosphate. Sedoheptulose 7-phosphate + D-Glyceraldehyde 3-phosphate <=> D-Erythrose 4-phosphate + D-Fructose 6-phosphate (R08575, EC 2.2.1.2). Catalysed by transaldolase: fsa (E0E05_16575).
(3) Sedoheptulose 7-phosphate + D-Glyceraldehyde 3-phosphate <=> D-Ribose 5-phosphate + D-Xylulose 5-phosphate (R01641, EC 2.2.1.1). Catalysed by transketolase: E0E05_11390, E0E05_11395, tkt.
(4) D-Xylulose 5-phosphate <=> D-Ribulose 5-phosphate. D-Ribulose 5-phosphate <=> D-Xylulose 5-phosphate (R01529, EC 5.1.3.1). Catalysed by ribulose-phosphate 3-epimerase: E0E05_10335.
(5) D-Ribulose 5-phosphate <=> D-Ribose 5-phosphate. D-Ribose 5-phosphate <=> D-Ribulose 5-phosphate (R01056, EC 5.3.1.6). Catalysed by ribose 5-phosphate isomerase A: rpiA (E0E05_10785).

## Reaction sequence 4
(1) Acetyl-CoA + Oxaloacetate <=> Citrate. Reaction R00351 (gltA), as in step 1 of reaction sequence 2.
(2) Citrate => cis-Aconitate. Reaction R01325 (acnA), as in step 2 of reaction sequence 2.
(3) cis-Aconitate => Isocitrate. Reaction R01900 (acnA), as in step 2 of reaction sequence 2.
(4) Isocitrate => Glyoxylate. Isocitrate <=> Succinate + Glyoxylate (R00479, EC 4.1.3.1). Catalysed by isocitrate/methylisocitrate lyase: E0E05_08535.
(5) Acetyl-CoA + Glyoxylate <=> (S)-Malate. (S)-Malate + CoA <=> Acetyl-CoA + H2O + Glyoxylate (R00472, EC 2.3.3.9). Catalysed by malate synthase: E0E05_01030.
(6) (S)-Malate <=> Oxaloacetate. Reaction R00342 (mdh), as in step 10 of reaction sequence 2.

## Reaction sequence 5
(1) beta-D-Glucose 6-phosphate => D-Glucono-1,5-lactone 6-phosphate. beta-D-Glucose 6-phosphate + NADP+ <=> D-Glucono-1,5-lactone 6-phosphate + NADPH + H+ (R02736, EC 1.1.1.363, 1.1.1.49). Catalysed by glucose-6-phosphate 1-dehydrogenase: zwf (E0E05_02685).
(2) D-Glucono-1,5-lactone 6-phosphate => 6-Phospho-D-gluconate. D-Glucono-1,5-lactone 6-phosphate + H2O <=> 6-Phospho-D-gluconate (R02035, EC 3.1.1.31). Catalysed by 6-phosphogluconolactonase: pgl (E0E05_02680).
(3) 6-Phospho-D-gluconate => 2-Dehydro-3-deoxy-6-phospho-D-gluconate. 6-Phospho-D-gluconate <=> 2-Dehydro-3-deoxy-6-phospho-D-gluconate + H2O (R02036, EC 4.2.1.12). Catalysed by phosphogluconate dehydratase: E0E05_02675.
(4) 2-Dehydro-3-deoxy-6-phospho-D-gluconate <=> D-Glyceraldehyde 3-phosphate + Pyruvate (R05605, EC 4.1.2.14). Catalysed by 2-dehydro-3-deoxyphosphogluconate aldolase / (4S)-4-hydroxy-2-oxoglutarate aldolase: eda (E0E05_15030).

## Reaction sequence 6
(1) Glycine + Lipoylprotein <=> [Protein]-S8-aminomethyldihydrolipoyllysine + CO2 (R03425, EC 1.4.4.2). Catalysed by glycine cleavage system P protein (glycine dehydrogenase): gcvP (E0E05_11025).
(2) [Protein]-S8-aminomethyldihydrolipoyllysine + Tetrahydrofolate <=> Dihydrolipoylprotein + 5,10-Methylenetetrahydrofolate + Ammonia (R04125, EC 2.1.2.10). Catalysed by glycine cleavage system T protein (aminomethyltransferase): gcvT (E0E05_11015).
(3) Dihydrolipoylprotein => Lipoylprotein. Dihydrolipoylprotein + NAD+ <=> Lipoylprotein + NADH + H+ (R03815, EC 1.8.1.4). Catalysed by dihydrolipoyl dehydrogenase: E0E05_00320, lpdA.
(4) From the substrate of step 2: Glycine + Tetrahydrofolate => Ammonia + 5,10-Methylenetetrahydrofolate. Glycine + Tetrahydrofolate + NAD+ <=> 5,10-Methylenetetrahydrofolate + Ammonia + CO2 + NADH + H+ (R01221, EC 1.4.1.27). Catalysed by glycine cleavage system P protein (glycine dehydrogenase): gcvP; dihydrolipoyl dehydrogenase: E0E05_00320, lpdA; glycine cleavage system T protein (aminomethyltransferase): gcvT; glycine cleavage system H protein: gcvH (E0E05_11020).

## Reaction sequence 7
(1) 3-Phospho-D-glycerate => 3-Phosphonooxypyruvate. 3-Phospho-D-glycerate + NAD+ <=> 3-Phosphonooxypyruvate + NADH + H+ (R01513, EC 1.1.1.95). Catalysed by D-3-phosphoglycerate dehydrogenase / 2-oxoglutarate reductase: E0E05_14290.
(2) 3-Phosphonooxypyruvate => O-Phospho-L-serine. O-Phospho-L-serine + 2-Oxoglutarate <=> 3-Phosphonooxypyruvate + L-Glutamate (R04173, EC 2.6.1.52). Catalysed by phosphoserine aminotransferase: E0E05_14295.
(3) O-Phospho-L-serine => L-Serine. O-Phospho-L-serine + H2O <=> L-Serine + Orthophosphate (R00582, EC 3.1.3.3). Catalysed by phosphoserine phosphatase: serB (E0E05_13005).

## Reaction sequence 8
(1) Propanoyl-CoA => (S)-Methylmalonyl-CoA. ATP + Propanoyl-CoA + HCO3- <=> ADP + Orthophosphate + (S)-Methylmalonyl-CoA (R01859, EC 6.4.1.3). Catalysed by propionyl-CoA carboxylase alpha subunit: E0E05_10055; propionyl-CoA carboxylase beta subunit: E0E05_09830.
(2) (S)-Methylmalonyl-CoA => (R)-Methylmalonyl-CoA. (R)-Methylmalonyl-CoA <=> (S)-Methylmalonyl-CoA (R02765, EC 5.1.99.1). Catalysed by methylmalonyl-CoA/ethylmalonyl-CoA epimerase: mce (E0E05_07315).
(3) (R)-Methylmalonyl-CoA <=> Succinyl-CoA (R00833, EC 5.4.99.2). Catalysed by methylmalonyl-CoA mutase: E0E05_12310.

## Reaction sequence 9
(1) L-Serine => O-Acetyl-L-serine. L-Serine + Acetyl-CoA <=> O-Acetyl-L-serine + CoA (R00586, EC 2.3.1.30). Catalysed by serine O-acetyltransferase: cysE (E0E05_10170).
(2) O-Acetyl-L-serine + Hydrogen sulfide => L-Cysteine. O-Acetyl-L-serine + Hydrogen sulfide <=> L-Cysteine + Acetate (R00897, EC 2.5.1.47). Catalysed by cysteine synthase: E0E05_07940.

## Reaction sequence 10
(1) (S)-Malate <=> Pyruvate + CO2. (S)-Malate + NADP+ <=> Pyruvate + CO2 + NADPH + H+ (R00216, EC 1.1.1.40). Catalysed by malate dehydrogenase (oxaloacetate-decarboxylating)(NADP+): E0E05_02900, E0E05_10720.
(2) Pyruvate => Phosphoenolpyruvate. ATP + Pyruvate + Orthophosphate <=> AMP + Phosphoenolpyruvate + Diphosphate (R00206, EC 2.7.9.1). Catalysed by pyruvate, orthophosphate dikinase: E0E05_05150.

## Reaction sequence 11 (genes listed for only part of it)
(1) CO2 + D-Ribulose 1,5-bisphosphate => 3-Phospho-D-glycerate. Reaction R00024. No gene is listed for this step.
(2) 3-Phospho-D-glycerate <=> 3-Phospho-D-glyceroyl phosphate. Reaction R01512 (E0E05_14385), as in step 7 of reaction sequence 1.
(3) 3-Phospho-D-glyceroyl phosphate <=> D-Glyceraldehyde 3-phosphate. Reaction R01061 (gap), as in step 6 of reaction sequence 1.
(4) D-Glyceraldehyde 3-phosphate <=> Glycerone phosphate. Reaction R01015 (E0E05_09580), as in step 5 of reaction sequence 1.
(5) D-Glyceraldehyde 3-phosphate + Glycerone phosphate <=> D-Fructose 1,6-bisphosphate. Reaction R01068 (E0E05_14380), as in step 4 of reaction sequence 1.
(6) D-Fructose 1,6-bisphosphate => D-Fructose 6-phosphate. D-Fructose 1,6-bisphosphate + H2O <=> D-Fructose 6-phosphate + Orthophosphate (R00762, EC 3.1.3.11). Catalysed by fructose-1,6-bisphosphatase II / sedoheptulose-1,7-bisphosphatase: glpX (E0E05_09790).
(7) D-Fructose 6-phosphate + D-Glyceraldehyde 3-phosphate <=> D-Erythrose 4-phosphate + D-Xylulose 5-phosphate. Reaction R01067 (E0E05_11390, E0E05_11395, tkt), as in step 1 of reaction sequence 3.
(8) D-Erythrose 4-phosphate + Glycerone phosphate => Sedoheptulose 1,7-bisphosphate. Sedoheptulose 1,7-bisphosphate <=> Glycerone phosphate + D-Erythrose 4-phosphate (R01829, EC 4.1.2.13). Catalysed by fructose-bisphosphate aldolase, class I: E0E05_14380.
(9) From the product of step 7: D-Erythrose 4-phosphate + D-Fructose 6-phosphate <=> Sedoheptulose 7-phosphate + D-Glyceraldehyde 3-phosphate. Reaction R08575 (fsa), as in step 2 of reaction sequence 3.
(10) From the product of step 8: Sedoheptulose 1,7-bisphosphate => Sedoheptulose 7-phosphate. Sedoheptulose 1,7-bisphosphate + H2O <=> Sedoheptulose 7-phosphate + Orthophosphate (R01845, EC 3.1.3.11, 3.1.3.37). Catalysed by fructose-1,6-bisphosphatase II / sedoheptulose-1,7-bisphosphatase: glpX.
(11) Sedoheptulose 7-phosphate + D-Glyceraldehyde 3-phosphate <=> D-Ribose 5-phosphate + D-Xylulose 5-phosphate. Reaction R01641 (E0E05_11390, E0E05_11395, tkt), as in step 3 of reaction sequence 3.
(12) D-Ribose 5-phosphate <=> D-Ribulose 5-phosphate. Reaction R01056 (rpiA), as in step 5 of reaction sequence 3.
(13) From the product of step 11: D-Xylulose 5-phosphate <=> D-Ribulose 5-phosphate. Reaction R01529 (E0E05_10335), as in step 4 of reaction sequence 3.
(14) D-Ribulose 5-phosphate => D-Ribulose 1,5-bisphosphate. Reaction R01523. No gene is listed for this step.

## Reaction sequence 12 (genes listed for only part of it)
(1) Acetyl-CoA <=> Pyruvate. Reaction R01196 or R10866. No gene is listed for this step.
(2) Pyruvate => Phosphoenolpyruvate. ATP + Pyruvate + H2O <=> AMP + Phosphoenolpyruvate + Orthophosphate (R00199, EC 2.7.9.2). Catalysed by pyruvate, water dikinase: E0E05_08525. Alternatively: Reaction R00206 (E0E05_05150), as in step 2 of reaction sequence 10.
(3) Phosphoenolpyruvate => Oxaloacetate. Reaction R00345. No gene is listed for this step.
* Alternative to steps 2-3: Pyruvate => Oxaloacetate. ATP + Pyruvate + HCO3- <=> ADP + Orthophosphate + Oxaloacetate (R00344, EC 6.4.1.1). Catalysed by pyruvate carboxylase: pyc (E0E05_16980).
(4) Oxaloacetate <=> (S)-Malate. Reaction R00342 (mdh), as in step 10 of reaction sequence 2.
(5) (S)-Malate <=> Fumarate. Reaction R01082 (E0E05_10870, fumC), as in step 9 of reaction sequence 2.
(6) Fumarate <=> Succinate. Reaction R02164 (E0E05_16615, E0E05_16605, sdhC, sdhD), as in step 8 of reaction sequence 2.
(7) Succinate <=> Succinyl-CoA. Reaction R00405 (sucD, E0E05_00285), as in step 7 of reaction sequence 2.
(8) Succinyl-CoA <=> 2-Oxoglutarate. Reaction R01197. No gene is listed for this step.
(9) 2-Oxoglutarate <=> Isocitrate. Reaction R00267 (E0E05_10495), as in step 3 of reaction sequence 2.
(10) Isocitrate => cis-Aconitate. Reaction R01900 (acnA), as in step 2 of reaction sequence 2.
(11) cis-Aconitate => Citrate. Reaction R01325 (acnA), as in step 2 of reaction sequence 2.
(12) Citrate => (3S)-Citryl-CoA. Reaction R01322. No gene is listed for this step.
(13) (3S)-Citryl-CoA => Oxaloacetate + Acetyl-CoA. Reaction R00354. No gene is listed for this step.

## Further reactions
* Acetyl-CoA => Malonyl-CoA. ATP + Acetyl-CoA + HCO3- <=> ADP + Orthophosphate + Malonyl-CoA (R00742, EC 6.4.1.2). Catalysed by acetyl-CoA carboxylase, biotin carboxylase subunit: accC (E0E05_07555); acetyl-CoA carboxylase carboxyl transferase subunit alpha: E0E05_00485; acetyl-CoA carboxylase carboxyl transferase subunit beta: E0E05_01435; acetyl-CoA carboxylase biotin carboxyl carrier protein: E0E05_07560.
* 3-Hydroxypropionyl-CoA => Propenoyl-CoA. 3-Hydroxypropionyl-CoA <=> Propenoyl-CoA + H2O (R03045, EC 4.2.1.17). Catalysed by 3-hydroxyacyl-CoA dehydrogenase / enoyl-CoA hydratase / 3-hydroxybutyryl-CoA epimerase: E0E05_01860.
* Crotonoyl-CoA <=> (S)-3-Hydroxybutanoyl-CoA. (S)-3-Hydroxybutanoyl-CoA <=> Crotonoyl-CoA + H2O (R03026, EC 4.2.1.17). Catalysed by 3-hydroxyacyl-CoA dehydrogenase / enoyl-CoA hydratase / 3-hydroxybutyryl-CoA epimerase: E0E05_01860.
* (S)-3-Hydroxybutanoyl-CoA <=> Acetoacetyl-CoA. (S)-3-Hydroxybutanoyl-CoA + NAD+ <=> Acetoacetyl-CoA + NADH + H+ (R01975, EC 1.1.1.35). Catalysed by 3-hydroxyacyl-CoA dehydrogenase / enoyl-CoA hydratase / 3-hydroxybutyryl-CoA epimerase: E0E05_01860; 3-hydroxyacyl-CoA dehydrogenase: E0E05_11120.
* Acetoacetyl-CoA <=> Acetyl-CoA. 2 Acetyl-CoA <=> CoA + Acetoacetyl-CoA (R00238, EC 2.3.1.9). Catalysed by acetyl-CoA C-acetyltransferase: E0E05_00450, E0E05_01850, E0E05_02065, E0E05_04400.
* Acetoacetyl-CoA <=> (R)-3-Hydroxybutanoyl-CoA. (R)-3-Hydroxybutanoyl-CoA + NADP+ <=> Acetoacetyl-CoA + NADPH + H+ (R01977, EC 1.1.1.36). Catalysed by acetoacetyl-CoA reductase: phbB (E0E05_00445).
* (2S)-Ethylmalonyl-CoA <=> (2R)-Ethylmalonyl-CoA (R09979, EC 5.1.99.1). Catalysed by methylmalonyl-CoA/ethylmalonyl-CoA epimerase: mce.
* Glycine => L-Serine. 5,10-Methylenetetrahydrofolate + Glycine + H2O <=> Tetrahydrofolate + L-Serine (R00945, EC 2.1.2.1). Catalysed by glycine hydroxymethyltransferase: E0E05_06955.
* D-Glycerate => 2-Phospho-D-glycerate. D-Glycerate + ATP <=> 2-Phospho-D-glycerate + ADP (R08572, EC 2.7.1.165). Catalysed by glycerate 2-kinase: E0E05_12830.
* beta-D-Glucose 6-phosphate => D-Glucono-1,5-lactone 6-phosphate. beta-D-Glucose 6-phosphate + NAD+ <=> D-Glucono-1,5-lactone 6-phosphate + NADH + H+ (R10907, EC 1.1.1.363). Catalysed by glucose-6-phosphate 1-dehydrogenase: zwf.
* Acetate <=> Acetyl phosphate. ATP + Acetate <=> ADP + Acetyl phosphate (R00315, EC 2.7.2.1). Catalysed by acetate kinase: E0E05_11710.
* Acetate => Acetyl-CoA. ATP + Acetate + CoA <=> AMP + Diphosphate + Acetyl-CoA (R00235, EC 6.2.1.1). Catalysed by acetyl-CoA synthetase: E0E05_10225, E0E05_15625, acsA (E0E05_16375), acs (E0E05_16955).
* Formate + Tetrahydrofolate => 10-Formyltetrahydrofolate. Tetrahydrofolate + Formate + ATP <=> ADP + Orthophosphate + 10-Formyltetrahydrofolate (R00943, EC 6.3.4.3). Catalysed by formate--tetrahydrofolate ligase: E0E05_13955.
* 10-Formyltetrahydrofolate => 5,10-Methenyltetrahydrofolate. 5,10-Methenyltetrahydrofolate + H2O <=> 10-Formyltetrahydrofolate + H+ (R01655, EC 3.5.4.9). Catalysed by methylenetetrahydrofolate dehydrogenase (NADP+) / methenyltetrahydrofolate cyclohydrolase: folD (E0E05_02620).
* 5,10-Methenyltetrahydrofolate => 5,10-Methylenetetrahydrofolate. 5,10-Methylenetetrahydrofolate + NADP+ <=> 5,10-Methenyltetrahydrofolate + NADPH (R01220, EC 1.5.1.5). Catalysed by methylenetetrahydrofolate dehydrogenase (NADP+) / methenyltetrahydrofolate cyclohydrolase: folD.
* 5,10-Methylenetetrahydrofolate => 5-Methyltetrahydrofolate. 5-Methyltetrahydrofolate + NAD+ <=> 5,10-Methylenetetrahydrofolate + NADH + H+ (R07168, EC 1.5.1.54). Catalysed by methylenetetrahydrofolate reductase (NADH): metF (E0E05_06755), E0E05_12615.
* 3-Oxopropanoate => Acetyl-CoA. 3-Oxopropanoate + CoA + NAD+ <=> Acetyl-CoA + CO2 + NADH + H+ (R00705, EC 1.2.1.18, 1.2.1.27). Catalysed by malonate-semialdehyde dehydrogenase (acetylating) / methylmalonate-semialdehyde dehydrogenase: E0E05_04305, E0E05_11635.
* 3-Oxopropanoate => Acetyl-CoA. 3-Oxopropanoate + CoA + NADP+ <=> Acetyl-CoA + CO2 + NADPH + H+ (R00706, EC 1.2.1.18). Catalysed by malonate-semialdehyde dehydrogenase (acetylating) / methylmalonate-semialdehyde dehydrogenase: E0E05_04305, E0E05_11635.
* Trimethylamine => 2-(Methylthio)ethanesulfonate. Trimethylamine + Coenzyme M <=> 2-(Methylthio)ethanesulfonate + Dimethylamine (R09124, EC 2.1.1.250). Catalysed by trimethylamine---corrinoid protein Co-methyltransferase: E0E05_04475, E0E05_12575.
* 2-Dehydro-3-deoxy-D-gluconate => 2-Dehydro-3-deoxy-6-phospho-D-gluconate. ATP + 2-Dehydro-3-deoxy-D-gluconate <=> ADP + 2-Dehydro-3-deoxy-6-phospho-D-gluconate (R01541, EC 2.7.1.45). Catalysed by 2-dehydro-3-deoxygluconokinase: E0E05_12315.
* Oxaloacetate => Phosphoenolpyruvate. ATP + Oxaloacetate <=> ADP + Phosphoenolpyruvate + CO2 (R00341, EC 4.1.1.49). Catalysed by phosphoenolpyruvate carboxykinase (ATP): E0E05_01505.
* D-Ribose 5-phosphate <=> 5-Phospho-alpha-D-ribose 1-diphosphate. ATP + D-Ribose 5-phosphate <=> AMP + 5-Phospho-alpha-D-ribose 1-diphosphate (R01049, EC 2.7.6.1). Catalysed by ribose-phosphate pyrophosphokinase: E0E05_13715.
* (Z)-But-2-ene-1,2,3-tricarboxylate <=> (2S,3R)-3-Hydroxybutane-1,2,3-tricarboxylate. (2S,3R)-3-Hydroxybutane-1,2,3-tricarboxylate <=> (Z)-But-2-ene-1,2,3-tricarboxylate + H2O (R04425, EC 4.2.1.99). Catalysed by aconitate hydratase A / 2-methylisocitrate dehydratase: acnA.
* Pyruvate => Acetyl-CoA. Pyruvate + CoA + NAD+ <=> Acetyl-CoA + CO2 + NADH + H+ (R00209, EC 1.2.1.104). Catalysed by pyruvate dehydrogenase E1 component subunit alpha: pdhA (E0E05_08850); pyruvate dehydrogenase E1 component subunit beta: E0E05_08855; dihydrolipoyl dehydrogenase: E0E05_00320, lpdA; pyruvate dehydrogenase E2 component (dihydrolipoyllysine-residue acetyltransferase): E0E05_08865, E0E05_16365.
* (S)-3-Hydroxybutanoyl-CoA <=> Acetoacetyl-CoA. (S)-3-Hydroxybutanoyl-CoA + NADP+ <=> Acetoacetyl-CoA + NADPH + H+ (R01976, EC 1.1.1.157). Catalysed by 3-hydroxybutyryl-CoA dehydrogenase: E0E05_15745.
* 2-Oxoglutarate => Succinyl-CoA. 2-Oxoglutarate + CoA + NAD+ <=> Succinyl-CoA + CO2 + NADH + H+ (R08549, EC 1.2.1.105). Catalysed by 2-oxoglutarate dehydrogenase E1 component: E0E05_00300; dihydrolipoyl dehydrogenase: E0E05_00320, lpdA; 2-oxoglutarate dehydrogenase E2 component (dihydrolipoamide succinyltransferase): odhB.
* alpha-D-Glucose 6-phosphate <=> beta-D-Fructose 6-phosphate (R02740, EC 5.3.1.9). Catalysed by glucose-6-phosphate isomerase: E0E05_03650.
* L-Serine => Ammonia + Pyruvate. L-Serine <=> Pyruvate + Ammonia (R00220, EC 4.3.1.17, 4.3.1.19). Catalysed by L-serine dehydratase: E0E05_08635; threonine dehydratase: ilvA (E0E05_07870), eutB (E0E05_14135).
* Formate => CO2. Formate + NAD+ <=> H+ + CO2 + NADH (R00519, EC 1.17.1.9). Catalysed by formate dehydrogenase major subunit: E0E05_04500; formate dehydrogenase beta subunit: E0E05_04480.
* Formaldehyde => Formate. S-Formylglutathione + H2O <=> Formate + Glutathione (R00527, EC 3.1.2.12). Catalysed by S-formylglutathione hydrolase: fghA (E0E05_05610).
* Formaldehyde => Formate. S-(Hydroxymethyl)glutathione + NAD+ <=> S-Formylglutathione + NADH + H+ (R06983, EC 1.1.1.284). Catalysed by S-(hydroxymethyl)glutathione dehydrogenase / alcohol dehydrogenase: E0E05_05595.
* Links beta-D-Glucose and D-Glucono-1,5-lactone. beta-D-Glucose + NAD+ <=> D-Glucono-1,5-lactone + NADH + H+ (R01520, EC 1.1.1.47). Catalysed by glucose 1-dehydrogenase: E0E05_14360.
* Links beta-D-Glucose and D-Glucono-1,5-lactone. beta-D-Glucose + NADP+ <=> D-Glucono-1,5-lactone + NADPH + H+ (R01521, EC 1.1.1.47). Catalysed by glucose 1-dehydrogenase: E0E05_14360.

The pathway described above: Carbon metabolism - Roseitalea porphyridii
KEGG pathway rpod01200
Class: Pathway map

Carbon metabolism is the most basic aspect of life. This map presents an overall view of central carbon metabolism, where the number of carbons is shown for each compound denoted by a circle, excluding a cofactor (CoA, CoM, THF, or THMPT) that is replaced by an asterisk. The map contains carbon utilization pathways of glycolysis (map00010), pentose phosphate pathway (map00030), and citrate cycle (map00020), and six known carbon fixation pathways (map00710 and map00720) as well as some pathways of methane metabolism (map00680). The six carbon fixation pathways are: (1) reductive pentose phosphate cycle (Calvin cycle) in plants and cyanobacteria that perform oxygenic photosynthesis, (2) reductive citrate cycle in photosynthetic green sulfur bacteria and some chemolithoautotrophs, (3) 3-hydroxypropionate bi-cycle in photosynthetic green nonsulfur bacteria, two variants of 4-hydroxybutyrate pathways in Crenarchaeota called (4) hydroxypropionate-hydroxybutyrate cycle and (5) dicarboxylate-hydroxybutyrate cycle, and (6) reductive acetyl-CoA pathway in methanogenic bacteria.

## Modules complete in this genome
* Serine biosynthesis, glycerate-3P => serine (M00020)
* Cysteine biosynthesis, serine => cysteine (M00021)
* Citrate cycle, first carbon oxidation, oxaloacetate => 2-oxoglutarate (M00010)
* Citrate cycle, second carbon oxidation, 2-oxoglutarate => oxaloacetate (M00011)
* Glyoxylate cycle (M00012)
* Glycolysis, core module involving three-carbon compounds (M00002)
* PRPP biosynthesis, ribose-5P => PRPP (M00005)
* Glycolysis (Embden-Meyerhof pathway), glucose => pyruvate (M00001)
* Pentose phosphate pathway, non-oxidative phase, fructose-6P => ribose-5P (M00007)
* Entner-Doudoroff pathway, glucose-6P => glyceraldehyde-3P + pyruvate (M00008)
* Citrate cycle (TCA cycle, Krebs cycle) (M00009)
* Propanoyl-CoA metabolism, propanoyl-CoA => succinyl-CoA (M00741)
* Glycine cleavage system (M00621)
* Pyruvate oxidation, pyruvate => acetyl-CoA (M00307)
* CAM (Crassulacean acid metabolism), light (M00169)
